AGORA2 Escherichia coli CUMT8: Lysine metabolism
Organism: Escherichia coli CUMT8
20 reactions and 23 genes.

1. Lysine biosynthesis AAA pathway 2/AcetylCoA to Lysine (ACCOALYS2)
   N2-Acetyl-L-aminoadipyl-delta-phosphate + NADPH -> N2-Acetyl-L-aminoadipate semialdehyde + NADP+ + phosphate  (cytosol)
   Genes: WP_000799956.1 or ECMT8_RS14430 or WP_001289165.1

2. N2-(D-1-carboxylethyl)-L-lysine:NADP+ oxidoreductase (L-lysine-forming) (CELYSOR)
   H2O + Lysopine + NADP+ <-> H+ + L-lysine + NADPH + Pyruvate  (cytosol)
   Genes: WP_001295331.1 or ECMT8_RS16115

3. Lysine 2,3-aminomutase (EC 5.4.3.2) (LYSAM)
   L-lysine <-> (3S)-3,6-Diaminohexanoate  (cytosol)
   Genes: ECMT8_RS06100

4. lysine decarboxylase (LYSDC), EC 4.1.1.18
   H+ + L-lysine -> 1,5-Diaminopentane + CO2  (cytosol)
   Genes: (WP_001295380.1 or WP_000978647.1) or ECMT8_RS06175 or ECMT8_RS04060

5. Cadaverine aminotranferase (DAPAT)
   1,5-Diaminopentane + 2-Oxoglutarate -> L-glutamate + H2O + H+ + Piperideine  (cytosol)

6. 5-aminopentanoate:2-oxoglutarate aminotransferase (APTNAT), EC 2.6.1.48
   5-Aminopentanoate + 2-Oxoglutarate <-> L-glutamate + 5-Oxopentanoate  (cytosol)

7. succinyldiaminopimelate transaminase (SDPTA), EC 2.6.1.17
   2-Oxoglutarate + N-Succinyl-LL-2,6-diaminoheptanedioate <-> L-glutamate + N-Succinyl-2-L-amino-6-oxoheptanedioate  (cytosol)
   Genes: 752790.3.1546_8.peg

8. glutarate-semialdehyde:NAD+ oxidoreductase (OXPTNDH), EC 1.2.1.20
   H2O + NAD+ + 5-Oxopentanoate <-> Glutarate + 2 H+ + NADH  (cytosol)

9. glutaryl-CoA synthetase (GLCOAS), EC 6.2.1.6
   ATP + CoA + Glutarate -> ADP + glutaryl-CoA(5-) + phosphate  (cytosol)

10. Piperideine dehydrogenase (PPRDNDH), EC 1.5.1
   2 H2O + NAD+ + Piperideine -> 5-Aminopentanoate + H+ + NADH  (cytosol)

11. Lysine racemase (LYSR)
   L-lysine <-> D-lysine  (cytosol)
   Genes: ECMT8_RS22515 or ECMT8_RS08255

12. 4-hydroxy-tetrahydrodipicolinate synthase (4HTHDS)
   L-Aspartate 4-semialdehyde + Pyruvate <-> 4-hydroxy-tetrahydrodipicolinate + H2O + H+  (cytosol)
   Genes: 752790.3.3044.peg

13. 4-hydroxy-tetrahydrodipicolinate reductase (4HTHDR)
   4-hydroxy-tetrahydrodipicolinate + H+ + NADH <-> H2O + NAD+ + 2,3,4,5-Tetrahydrodipicolinate  (cytosol)
   Genes: 752790.3.3583.peg

14. tetrahydrodipicolinate succinylase (THDPS), EC 2.3.1.117
   H2O + Succinyl-CoA + 2,3,4,5-Tetrahydrodipicolinate -> CoA + N-Succinyl-2-L-amino-6-oxoheptanedioate  (cytosol)
   Genes: 752790.3.3720.peg

15. N-acetyl-L,L-diaminopimelate deacetylase (DAPDA), EC 3.5.1.47
   H2O + N6-Acetyl-LL-2,6-diaminoheptanedioate <-> LL-2,6-Diaminoheptanedioate + Acetate  (cytosol)
   Genes: 752790.3.41_17.peg

16. diaminopimelate epimerase (DAPE), EC 5.1.1.7
   LL-2,6-Diaminoheptanedioate <-> meso-2,6-Diaminoheptanedioate  (cytosol)
   Genes: ECMT8_RS22335 or WP_001160654.1

17. diaminopimelate decarboxylase (DAPDC), EC 4.1.1.20
   meso-2,6-Diaminoheptanedioate + H+ -> CO2 + L-lysine  (cytosol)
   Genes: 752790.3.26_22.peg or 752790.3.2704_21.peg

18. HMR 6975 (HMR_6975), EC 2.1.1.43
   S-Adenosyl-L-methionine + Peptidyl-L-lysine -> Protein N6-Methyl-L-Lysine + S-Adenosyl-L-homocysteine  (cytosol)
   Genes: ECMT8_RS08770

19. S-Adenosyl-L-Methionine:Cytochrome-C-L-Lysine N6-Methyltransferase (HMR_6976), EC 2.1.1.43
   Protein N6-Methyl-L-Lysine + S-Adenosyl-L-methionine -> Protein N6,N6-dimethyl-L-lysine + S-Adenosyl-L-homocysteine  (cytosol)
   Genes: ECMT8_RS08770

20. succinyl-diaminopimelate desuccinylase (SDPDS), EC 3.5.1.18
   H2O + N-Succinyl-LL-2,6-diaminoheptanedioate -> LL-2,6-Diaminoheptanedioate + Succinate  (cytosol)
   Genes: 752790.3.3036.peg